One subsystem of Path2Models BMID000000141211, a genome-scale metabolic model of Staphylococcus lugdunensis (strain HKU09-01): 2 reactions and 1 gene.
The model assigns no subsystems; reactions are grouped by the KEGG pathway of their KEGG reaction, so a group may be only a fragment of its pathway. Arrows are two-way because the pipeline did not curate directions.

1. R07809_c, EC 3.2.1.52
   H2O + MNXM9280 <=> N-acetyl-D-galactosamine + MNXM9325  (intracellular)
   Genes: SLGD_02574
   KEGG R07809

2. R07810_c, EC 3.2.1.52
   H2O + MNXM7904 <=> N-acetyl-D-galactosamine + MNXM9325  (intracellular)
   Genes: SLGD_02574
   KEGG R07810

Subsystem: Glycosaminoglycan degradation